Arginine and proline metabolism in an organism or community that the file does not name
Subsystem of iCBI665 (maranasgroup/iCTH669), a genome-scale metabolic model of an organism or community that the file does not name. It holds 23 reactions and 27 genes.
The model file names no subsystems; reactions are grouped by the subsystem or pathway that their identifiers have in BiGG, VMH, KEGG or MetaCyc, so a group may be only a fragment of its pathway.

- 2 ATP + CO2 + L Glutamine + 2 H2O => 2 ADP + Carbamoylphosphate + L Glutamate + 3 H plus + Phosphate in the cytosol_0. Carbamoyl-phosphate synthase (glutamine-hydrolysing) (EC 6.3.5.5), encoded by CLO1313_RS13000_CDS_1 or CLO1313_RS12995_CDS_1 or CLO1313_RS06440_CDS_1 or CLO1313_RS06435_CDS_1.
- Carbamoylphosphate + Ornithine <=> Citrulline + H plus + Phosphate in the cytosol_0. Ornithine carbamoyltransferase (EC 2.1.3.3), encoded by CLO1313_RS13005_CDS_1.
- L Aspartate + ATP + Citrulline <=> AMP + L Argininosuccinate + 2 H plus + PPi in the cytosol_0. Argininosuccinate synthase (EC 6.3.4.5), encoded by CLO1313_RS10405_CDS_1.
- L Argininosuccinate <=> L Arginine + Fumarate in the cytosol_0. Argininosuccinate lyase (EC 4.3.2.1), encoded by CLO1313_RS10410_CDS_1.
- 1 Pyrroline 5 carboxylate + 2 H plus + NADH => NAD + L Proline in the cytosol_0. Proline oxidase  NAD (EC 1.5.1.2), encoded by CLO1313_RS07825_CDS_1.
- 1 Pyrroline 5 carboxylate + 2 H plus + NADPH => NADP + L Proline in the cytosol_0. Pyrroline-5-carboxylate reductase (EC 1.5.1.2), encoded by CLO1313_RS07825_CDS_1.
- L Glutamyl 5 phosphate + H plus + NADPH => L Glutamate5 semialdehyde + NADP + Phosphate in the cytosol_0. Glutamate-5-semialdehyde dehydrogenase (EC 1.2.1.41), encoded by CLO1313_RS09950_CDS_1.
- L Glutamate5 semialdehyde <=> 1 Pyrroline 5 carboxylate + H2O + H plus in the cytosol_0. L-glutamate 5-semialdehyde dehydratase (spontaneous), encoded by Unknown.
- 2 Acetamido 5 oxopentanoate + NADP + Phosphate <=> n acetylglutamyl phosphate + H plus + NADPH in the cytosol_0. N-acetyl-g-glutamyl-phosphate reductase (EC 1.2.1.38), encoded by CLO1313_RS12975_CDS_1.
- H2O + N4 Acetylaminobutanal + NAD <=> 4 Acetamidobutanoate + 2 H plus + NADH in the cytosol_0. N4 AcetylaminobutanalNAD oxidoreductase (EC 1.2.1.3), encoded by CLO1313_RS14795_CDS_1.
- S Adenosyl L methionine + H plus => S Adenosylmethioninamine + CO2 in the cytosol_0. Adenosylmethionine decarboxylase (EC 4.1.1.50), encoded by CLO1313_RS07620_CDS_1.
- S Adenosylmethioninamine + Putrescine => 5 Methylthioadenosine + H plus + Spermidine in the cytosol_0. Spermidine synthase (EC 2.5.1.16), encoded by CLO1313_RS07720_CDS_1.
- 5 Methylthioadenosine + Phosphate <=> methylthioribose 1 phosphate + Adenine in the cytosol_0. 5  methylthioadenosine phosphorylase (EC 2.4.2.28), encoded by CLO1313_RS08105_CDS_1.
- methylthioribose 1 phosphate <=> methylthioribulose 1 phosphate in the cytosol_0. 5-methylthioribose-1-phosphate isomerase (EC 5.3.1.23), encoded by CLO1313_RS08110_CDS_1.
- H plus + Ornithine => CO2 + Putrescine in the cytosol_0. Ornithine Decarboxylase (EC 4.1.1.17), encoded by Unknown.
- Cadaverine + S Adenosylmethioninamine => 5 Methylthioadenosine + H plus + na15dap in the cytosol_0. Aminopropylcadaverine synthase (EC 2.5.1.16), encoded by CLO1313_RS07720_CDS_1.
- ATP + L Glutamate => ADP + L Glutamyl 5 phosphate in the cytosol_0. Glutamate 5-kinase (EC 2.7.2.11), encoded by CLO1313_RS12350_CDS_1.
- Acetyl CoA + L Glutamate => N Acetyl L glutamate + CoA + H plus in the cytosol_0. N-acetylglutamate synthase (EC 2.3.1.1), encoded by CLO1313_RS10900_CDS_1.
- N Acetyl L glutamate + ATP => n acetylglutamyl phosphate + ADP in the cytosol_0. Acetylglutamate kinase (EC 2.7.2.8), encoded by CLO1313_RS12980_CDS_1.
- N Acetylornithine + 2 Oxoglutarate <=> 2 Acetamido 5 oxopentanoate + L Glutamate in the cytosol_0. Acetylornithine transaminase (EC 2.6.1.11), encoded by CLO1313_RS12990_CDS_1.
- 4 Hydroxy L glutamate + 2 Oxoglutarate <=> 4 Hydroxy 2 oxoglutarate + L Glutamate in the cytosol_0. L erythro 4 Hydroxyglutamate2 oxoglutarate aminotransferase (EC 2.6.1.1, 2.6.1.23), encoded by CLO1313_RS07420_CDS_1 or CLO1313_RS09395_CDS_1 or CLO1313_RS01930_CDS_1 or CLO1313_RS08370_CDS_1.
- 4 Hydroxy 2 oxoglutarate <=> Glyoxalate + Pyruvate in the cytosol_0. D-4-Hydroxy-2-oxoglutarate glyoxylate-lyase (EC 4.1.1.3, 4.1.2.14, 4.1.3.16), encoded by CLO1313_RS07685_CDS_1 or CLO1313_RS08660_CDS_1.
- Agmatine + H2O => Putrescine + Urea in the cytosol_0. Agmatinase (EC 3.5.3.11), encoded by CLO1313_RS07715_CDS_1.

Genes: CLO1313_RS12350_CDS_1, CLO1313_RS10900_CDS_1, CLO1313_RS07685_CDS_1, CLO1313_RS08660_CDS_1, CLO1313_RS13000_CDS_1, CLO1313_RS12995_CDS_1, CLO1313_RS06440_CDS_1, CLO1313_RS06435_CDS_1, CLO1313_RS10410_CDS_1, CLO1313_RS07715_CDS_1, CLO1313_RS07825_CDS_1, CLO1313_RS13005_CDS_1, CLO1313_RS08105_CDS_1, CLO1313_RS07720_CDS_1, CLO1313_RS10405_CDS_1, CLO1313_RS12990_CDS_1, CLO1313_RS12980_CDS_1, CLO1313_RS09950_CDS_1, CLO1313_RS12975_CDS_1, CLO1313_RS08110_CDS_1, CLO1313_RS14795_CDS_1, CLO1313_RS07420_CDS_1, CLO1313_RS09395_CDS_1, CLO1313_RS01930_CDS_1, CLO1313_RS08370_CDS_1, CLO1313_RS07620_CDS_1, Unknown